lipid IVA biosynthesis (generic) in an organism or community that the file does not name
Subsystem of MAGs_co_5657 (ParkinsonLab/ChickenGIT_modeling), a genome-scale metabolic model of an organism or community that the file does not name. It holds 6 reactions and 5 genes.

1. (R)-3-Hydroxytetradecanoly-[acyl-carrier-protein]:UDP-N-acetyl-glucosamine 3-O-(3-hydroxytetradecanoyl)transferase, EC 2.3.1.129
   UDP-N-acetylglucosamine + HMA → UDP-3-O-(beta-hydroxymyristoyl)-N-acetylglucosamine + ACP  (cytosol)
   Genes: MAGs_co_5657_fna3_213618_214394

2. UDP-3-O-[(3R)-3-hydroxymyristoyl]-N-acetylglucosamine amidohydrolase, EC 3.5.1.108
   H2O + UDP-3-O-(beta-hydroxymyristoyl)-N-acetylglucosamine ⇌ Acetate + UDP-3-O-(beta-hydroxymyristoyl)-D-glucosamine  (cytosol)
   Genes: MAGs_co_5657_fna1_70207_69356

3. (3R)-3-hydroxymyristoyl-[acyl-carrier protein]:UDP-3-O-[(3R)-3-hydroxymyristoyl]-alpha-D-glucosamine N-acetyltransferase, EC 2.3.1.191
   UDP-3-O-(beta-hydroxymyristoyl)-D-glucosamine + HMA → H+ + UDP-2,3-bis(3-hydroxytetradecanoyl)glucosamine + ACP  (cytosol)
   Genes: MAGs_co_5657_fna1_32351_33337

4. UDP-2,3-bis[(3R)-3-hydroxymyristoyl]-alpha-D-glucosamine 2,3-bis[(3R)-3-hydroxymyristoyl]-beta-D-glucosaminyl 1-phosphate phosphohydrolase, EC 3.6.1.54
   H2O + UDP-2,3-bis(3-hydroxytetradecanoyl)glucosamine → 2 H+ + UMP + Lipid X  (cytosol)

5. UDP-2,3-bis(3-hydroxytetradecanoyl)glucosamine:2,3-bis-(3-hydroxytetradecanoyl)-alpha-D-glucosaminyl-1-phosphate 2,3-bis(3-hydroxytetradecanoyl)-glucosaminyltransferase, EC 2.4.1.182
   UDP-2,3-bis(3-hydroxytetradecanoyl)glucosamine + Lipid X ⇌ UDP + Lipid A disaccharide  (cytosol)
   Genes: MAGs_co_5657_fna11_8326_9393

6. ATP:2,3,2',3'-tetrakis(3-hydroxytetradecanoyl)-D-glucosaminyl-beta-D-1,6-glucosaminyl-alpha-phosphate 4-O'-phosphotransferase, EC 2.7.1.130
   ATP + Lipid A disaccharide → ADP + H+ + Lipid IV(A)  (cytosol)
   Genes: MAGs_co_5657_fna9_42494_43387

Genes: MAGs_co_5657_fna1_70207_69356, MAGs_co_5657_fna11_8326_9393, MAGs_co_5657_fna9_42494_43387, MAGs_co_5657_fna1_32351_33337, MAGs_co_5657_fna3_213618_214394